A KEGG organism pathway
Organism: Chlamydia trachomatis B/Jali20/OT (Prokaryotes > Bacteria > Chlamydiota > Chlamydia)
The steps and any description are KEGG's general ones. This genome's genes are matched to them by orthology.

Reaction sequence 1 (genes listed for only part of it)
(1) D-Ribulose 5-phosphate <=> D-Arabinose 5-phosphate. D-Arabinose 5-phosphate <=> D-Ribulose 5-phosphate (R01530, EC 5.3.1.13). Catalysed by arabinose-5-phosphate isomerase: JALI_3981.
(2) D-Arabinose 5-phosphate => 3-Deoxy-D-manno-octulosonate 8-phosphate. 3-Deoxy-D-manno-octulosonate 8-phosphate + Orthophosphate <=> Phosphoenolpyruvate + D-Arabinose 5-phosphate + H2O (R03254, EC 2.5.1.55). Catalysed by 2-dehydro-3-deoxyphosphooctonate aldolase (KDO 8-P synthase): kdsA (JALI_6601).
(3) 3-Deoxy-D-manno-octulosonate 8-phosphate => 3-Deoxy-D-manno-octulosonate. Reaction R03350. No gene is listed for this step.
(4) 3-Deoxy-D-manno-octulosonate => CMP-3-deoxy-D-manno-octulosonate. CTP + 3-Deoxy-D-manno-octulosonate <=> Diphosphate + CMP-3-deoxy-D-manno-octulosonate (R03351, EC 2.7.7.38). Catalysed by 3-deoxy-manno-octulosonate cytidylyltransferase (CMP-KDO synthetase): kdsB (JALI_1761).

Further reactions
- N-Acetyl-alpha-D-glucosamine 1-phosphate => UDP-N-acetyl-alpha-D-glucosamine. UTP + N-Acetyl-alpha-D-glucosamine 1-phosphate <=> Diphosphate + UDP-N-acetyl-alpha-D-glucosamine (R00416, EC 2.7.7.23). Catalysed by UDP-N-acetylglucosamine/UDP-N-acetylgalactosamine diphosphorylase: JALI_7201.

This pathway is O-Antigen nucleotide sugar biosynthesis - Chlamydia trachomatis B/Jali20/OT.
KEGG pathway ctj00541
Class: Metabolism > Glycan biosynthesis and metabolism
